all_models_refined (auz107/DS_Lab): Pyrimidine metabolism
Organism: Synechocystis sp. PCC 6803
27 reactions and 20 genes.

reaction | equation | compartment | EC | gene rule | PMID
CBPS: carbamoyl-phosphate synthase (glutamine-hydrolysing) | 2 ATP + H2O + Bicarbonate + L-Glutamine → 2 ADP + 2 H+ + Phosphate + L-Glutamate + Carbamoyl phosphate | cytosol | 6.3.5.5 | sll0370 and sll1498 | -
ASPCT: aspartate carbamoyltransferase | L-Aspartate + Carbamoyl phosphate → H+ + Phosphate + N-Carbamoyl-L-aspartate | cytosol | 2.1.3.2 | slr1476 | -
DHORTS: dihydroorotase | H2O + (S)-Dihydroorotate ⇌ H+ + N-Carbamoyl-L-aspartate | cytosol | 3.5.2.3 | (sll1018) or (slr0406) | -
CSND: Cytosine deaminase | H+ + H2O + Cytosine → Ammonium + Uracil | cytosol | 3.5.4.1 | slr1237 | -
UPPRT: uracil phosphoribosyltransferase | 5-Phospho-alpha-D-ribose 1-diphosphate + Uracil → Diphosphate + UMP | cytosol | 2.4.2.9 | (sll1035) or (sll0368) | -
UMPK: UMP kinase | ATP + UMP ⇌ ADP + UDP | cytosol | 2.7.4.14, 2.7.4.22, 2.7.4.4 | sll1249 | -
CYTK1: cytidylate kinase (CMP) | ATP + CMP ⇌ ADP + CDP | cytosol | 2.7.4.14, 2.7.4.25 | sll1249 | -
NDPK3: nucleoside-diphosphate kinase (ATP_CDP) | ATP + CDP ⇌ ADP + CTP | cytosol | 2.7.4.6 | sll1852 | -
DCTPD2: dCTP deaminase | H+ + H2O + CTP → Ammonium + UTP | cytosol | 3.5.4.13 | sll1258 | -
CTPS1: CTP synthase (NH3) | ATP + Ammonium + UTP → ADP + 2 H+ + Phosphate + CTP | cytosol | 6.3.4.2 | sll1443 | -
CTPS2: CTP synthase (glutamine) | ATP + H2O + L-Glutamine + UTP → ADP + 2 H+ + Phosphate + L-Glutamate + CTP | cytosol | 6.3.4.2 | sll1443 | -
NDPK2: nucleoside-diphosphate kinase (ATP_UDP) | ATP + UDP ⇌ ADP + UTP | cytosol | 2.7.4.6 | sll1852 | -
RNDR3: ribonucleoside-diphosphate reductase (CDP) | CDP + Reduced thioredoxin → H2O + dCDP + Oxidized thioredoxin | cytosol | 1.17.4.1 | slr1164 and slr0591 | -
NDPK7: nucleoside-diphosphate kinase (ATP_dCDP) | ATP + dCDP ⇌ ADP + dCTP | cytosol | 2.7.4.6 | sll1852 | -
DCTPD: dCTP deaminase | H+ + H2O + dCTP → Ammonium + dUTP | cytosol | 3.5.4.13 | sll1258 | -
NDPK6: nucleoside-diphosphate kinase (ATP_dUDP) | ATP + dUDP ⇌ ADP + dUTP | cytosol | 2.7.4.6 | sll1852 | -
TRDR: thioredoxin reductase (NADPH) | H+ + NADPH + Oxidized thioredoxin → NADP+ + Reduced thioredoxin | cytosol | 1.6.4.5, 1.8.1.9 | slr0600 | -
RNDR4: ribonucleoside-diphosphate reductase (UDP) | UDP + Reduced thioredoxin → H2O + dUDP + Oxidized thioredoxin | cytosol | 1.17.4.1 | slr1164 and slr0591 | -
URIDK2r: uridylate kinase (dUMP) | ATP + dUMP ⇌ ADP + dUDP | cytosol | 2.7.4.13, 2.7.4.4, 2.7.4.9 | slr0379 | -
DHORD: dihydoorotic acid dehydrogenase | O2 + (S)-Dihydroorotate ⇌ Hydrogen peroxide + Orotate | cytosol | - | slr1418 | -
ORPT: orotate phosphoribosyltransferase | Diphosphate + Orotidine 5'-phosphate ⇌ 5-Phospho-alpha-D-ribose 1-diphosphate + Orotate | cytosol | 2.4.2.10 | slr0185 | -
OMPDC: orotidine-5'-phosphate decarboxylase | H+ + Orotidine 5'-phosphate → CO2 + UMP | cytosol | 4.1.1.23 | sll0838 | -
PUNP1: purine-nucleoside phosphorylase (Adenosine) | Phosphate + Adenosine ⇌ Adenine + alpha-D-Ribose 1-phosphate | cytosol | 2.4.2.1 | - | -
TMDK1: thymidine kinase (ATP_thymidine) | ATP + Thymidine → ADP + H+ + dTMP | cytosol | 2.7.1.145, 2.7.1.21 | slr0379 | -
DTMPK: dTMP kinase | ATP + dTMP ⇌ ADP + dTDP | cytosol | 2.7.4.12, 2.7.4.13, 2.7.4.9 | slr0379 | -
NDPK4: nucleoside-diphosphate kinase (ATP_dTDP) | ATP + dTDP ⇌ ADP + dTTP | cytosol | 2.7.4.6 | sll1852 | -
TMDS: thymidylate synthase | 5,10-Methylenetetrahydrofolate + dUMP → 7,8-Dihydrofolate + dTMP | cytosol | 2.1.1.45 | sll1635 | -